ecModel_batch (SysBioChalmers/EnzymeConstrained_humanModels): Drug metabolism
Organism: Homo sapiens
110 reactions and 18 genes.

reaction | equation | compartment | EC | gene rule | PMID
ALLOP2tu: uptake of allopurinol by the enterocytes | H+ [extracellular] + allopurinol [extracellular] => H+ [cytosol] + allopurinol [cytosol] | several | - | SLC28A3 | -
ALLOPOXDhepNo1: oxidation of allopurinol to oxypurinol in hepatocytes (No1) | H2O [cytosol] + O2 [cytosol] + allopurinol [cytosol] + 9.2593e-06 prot_P47989 [extracellular] => H2O2 [cytosol] + oxypurinol [cytosol] | several | - | XDH | -
3HPVSTETteb: efflux of 3-S-hydroxy-pravastatin-tetranor into bile | ATP [cytosol] + H2O [cytosol] + 3'-S-hydroxy-pravastatin-tetranor [cytosol] => ADP [cytosol] + H+ [cytosol] + Pi [cytosol] + 3'-S-hydroxy-pravastatin-tetranor [extracellular] | several | - | ABCG2 | -
3HPVSTETtev_REV: exit of 3-S-hydroxy-pravastatin-tetranor into hepatic vein (reversible) | 3'-S-hydroxy-pravastatin-tetranor [extracellular] => 3'-S-hydroxy-pravastatin-tetranor [cytosol] | several | - | - | -
3HPVSTETtev: exit of 3-S-hydroxy-pravastatin-tetranor into hepatic vein | 3'-S-hydroxy-pravastatin-tetranor [cytosol] => 3'-S-hydroxy-pravastatin-tetranor [extracellular] | several | - | - | -
3HPVSteb: efflux of 3-S-hydroxy-pravastatin into bile | ATP [cytosol] + H2O [cytosol] + 3'-S-hydroxy-pravastatin [cytosol] => ADP [cytosol] + H+ [cytosol] + Pi [cytosol] + 3'-S-hydroxy-pravastatin [extracellular] | several | - | ABCG2 | -
3HPVStep_REV: 3-hydroxy pravastatin exit into portal blood (reversible) | 3'-S-hydroxy-pravastatin [extracellular] => 3'-S-hydroxy-pravastatin [cytosol] | several | - | - | -
3HPVStep: 3-hydroxy pravastatin exit into portal blood | 3'-S-hydroxy-pravastatin [cytosol] => 3'-S-hydroxy-pravastatin [extracellular] | several | - | - | -
3HPVSCOAhc | ATP + CoA + 3'-S-hydroxy-pravastatin => AMP + PPi + 3'-S-hydroxy-pravastatin-CoA | cytosol | - | - | -
3HPVSCOAitx | 3'-S-hydroxy-pravastatin-CoA [cytosol] => 3'-S-hydroxy-pravastatin-CoA [peroxisome] | several | - | - | -
3HPVSCOAitx_REV: 3HPVSCOAitx (reversible) | 3'-S-hydroxy-pravastatin-CoA [peroxisome] => 3'-S-hydroxy-pravastatin-CoA [cytosol] | several | - | - | -
3HPVSCOAitm_REV: 3HPVSCOAitm (reversible) | 3'-S-hydroxy-pravastatin-CoA [cytosol] => 3'-S-hydroxy-pravastatin-CoA [mitochondria] | several | - | - | -
3HPVSCOAitm | 3'-S-hydroxy-pravastatin-CoA [mitochondria] => 3'-S-hydroxy-pravastatin-CoA [cytosol] | several | - | - | -
arm_3HPVSTETCOAhcm: beta oxidation of 3-S-hydroxy-pravastatin-CoA to tatranor-CoA derivative in hepatocytes, mitochondria (arm) | 2 CoA + 2 FAD + 2 H2O + 2 NAD+ + 3'-S-hydroxy-pravastatin-CoA => pmet_3HPVSTETCOAhcm | mitochondria | - | ACADVL or HADHA or HADHB | -
3HPVSTETCOAhcmNo1: beta oxidation of 3-S-hydroxy-pravastatin-CoA to tatranor-CoA derivative in hepatocytes, mitochondria (No1) | 6.825e-06 prot_P49748 [extracellular] + pmet_3HPVSTETCOAhcm [mitochondria] => 2 acetyl-CoA [mitochondria] + 2 FADH2 [mitochondria] + 2 H+ [mitochondria] + 2 NADH [mitochondria] + O2 [mitochondria] + 3'-S-hydroxy-pravastatin-tetranor-CoA [mitochondria] | several | - | ACADVL | -
3HPVSTETCOAhcmNo2: beta oxidation of 3-S-hydroxy-pravastatin-CoA to tatranor-CoA derivative in hepatocytes, mitochondria (No2) | 2.3837e-06 prot_P40939 [extracellular] + pmet_3HPVSTETCOAhcm [mitochondria] => 2 acetyl-CoA [mitochondria] + 2 FADH2 [mitochondria] + 2 H+ [mitochondria] + 2 NADH [mitochondria] + O2 [mitochondria] + 3'-S-hydroxy-pravastatin-tetranor-CoA [mitochondria] | several | - | HADHA | -
3HPVSTETCOAhcmNo3: beta oxidation of 3-S-hydroxy-pravastatin-CoA to tatranor-CoA derivative in hepatocytes, mitochondria (No3) | 1.8769e-05 prot_P55084 [extracellular] + pmet_3HPVSTETCOAhcm [mitochondria] => 2 acetyl-CoA [mitochondria] + 2 FADH2 [mitochondria] + 2 H+ [mitochondria] + 2 NADH [mitochondria] + O2 [mitochondria] + 3'-S-hydroxy-pravastatin-tetranor-CoA [mitochondria] | several | - | HADHB | -
arm_3HPVSTETCOAhcx: beta oxidation of 3-S-hydroxy-pravastatin-CoA to tetranor-CoA in hepatocytes, peroxisomes (arm) | 2 CoA + 2 H2O + 2 NAD+ + O2 + 3'-S-hydroxy-pravastatin-CoA => pmet_3HPVSTETCOAhcx | peroxisome | - | ACAA1 or HSD17B4 or ACOX1 | -
3HPVSTETCOAhcxNo1: beta oxidation of 3-S-hydroxy-pravastatin-CoA to tetranor-CoA in hepatocytes, peroxisomes (No1) | 1.8769e-05 prot_P09110 [extracellular] + pmet_3HPVSTETCOAhcx [peroxisome] => 2 acetyl-CoA [peroxisome] + 2 H+ [peroxisome] + 2 H2O2 [peroxisome] + 2 NADH [peroxisome] + 3'-S-hydroxy-pravastatin-tetranor-CoA [peroxisome] | several | - | ACAA1 | -
3HPVSTETCOAhcxNo2: beta oxidation of 3-S-hydroxy-pravastatin-CoA to tetranor-CoA in hepatocytes, peroxisomes (No2) | 1.4172e-06 prot_P51659 [extracellular] + pmet_3HPVSTETCOAhcx [peroxisome] => 2 acetyl-CoA [peroxisome] + 2 H+ [peroxisome] + 2 H2O2 [peroxisome] + 2 NADH [peroxisome] + 3'-S-hydroxy-pravastatin-tetranor-CoA [peroxisome] | several | - | HSD17B4 | -
3HPVSTETCOAhcxNo3: beta oxidation of 3-S-hydroxy-pravastatin-CoA to tetranor-CoA in hepatocytes, peroxisomes (No3) | 12.8601 prot_Q15067 [extracellular] + pmet_3HPVSTETCOAhcx [peroxisome] => 2 acetyl-CoA [peroxisome] + 2 H+ [peroxisome] + 2 H2O2 [peroxisome] + 2 NADH [peroxisome] + 3'-S-hydroxy-pravastatin-tetranor-CoA [peroxisome] | several | - | ACOX1 | -
3ISPVSteb: efflux of 3-alpha-iso-pravastatin into bile | ATP [cytosol] + H2O [cytosol] + 3-alpha-iso-pravastatin [cytosol] => ADP [cytosol] + H+ [cytosol] + Pi [cytosol] + 3-alpha-iso-pravastatin [extracellular] | several | - | ABCG2 | -
3ISPVStep_REV: 3-alpha-iso-pravastatin exit into portal blood (reversible) | 3-alpha-iso-pravastatin [extracellular] => 3-alpha-iso-pravastatin [cytosol] | several | - | - | -
3ISPVStep: 3-alpha-iso-pravastatin exit into portal blood | 3-alpha-iso-pravastatin [cytosol] => 3-alpha-iso-pravastatin [extracellular] | several | - | - | -
56DHPVSteb: efflux of 3-keto-5,6,-dihydroxy-pravastatin into bile | ATP [cytosol] + H2O [cytosol] + 3-keto-5,6,-dihydroxy-pravastatin [cytosol] => ADP [cytosol] + H+ [cytosol] + Pi [cytosol] + 3-keto-5,6,-dihydroxy-pravastatin [extracellular] | several | - | ABCG2 | -
56DHPVStev_REV: exit of 3-keto-5,6,-dihydroxy-pravastatin into hepatic vein (reversible) | 3-keto-5,6,-dihydroxy-pravastatin [extracellular] => 3-keto-5,6,-dihydroxy-pravastatin [cytosol] | several | - | - | -
56DHPVStev: exit of 3-keto-5,6,-dihydroxy-pravastatin into hepatic vein | 3-keto-5,6,-dihydroxy-pravastatin [cytosol] => 3-keto-5,6,-dihydroxy-pravastatin [extracellular] | several | - | - | -
56EPPVSteb: efflux of 5,6-epoxy-3-alpha-iso-pravastatin into bile | ATP [cytosol] + H2O [cytosol] + 5,6-epoxy-3-alpha-iso-pravastatin [cytosol] => ADP [cytosol] + H+ [cytosol] + Pi [cytosol] + 5,6-epoxy-3-alpha-iso-pravastatin [extracellular] | several | - | ABCG2 | -
56EPPVStev_REV: exit of 5,6-epoxy-3-alpha-iso-pravastatin into hepatic vein (reversible) | 5,6-epoxy-3-alpha-iso-pravastatin [extracellular] => 5,6-epoxy-3-alpha-iso-pravastatin [cytosol] | several | - | - | -
56EPPVStev: exit of 5,6-epoxy-3-alpha-iso-pravastatin into hepatic vein | 5,6-epoxy-3-alpha-iso-pravastatin [cytosol] => 5,6-epoxy-3-alpha-iso-pravastatin [extracellular] | several | - | - | -
6EPSteb: efflux of 6-epipravastatin into bile | ATP [cytosol] + H2O [cytosol] + 6-epipravastatin [cytosol] => ADP [cytosol] + H+ [cytosol] + Pi [cytosol] + 6-epipravastatin [extracellular] | several | - | ABCG2 | -
6EPVStep_REV: 6-epi-pravastatin exit into portal blood (reversible) | 6-epipravastatin [extracellular] => 6-epipravastatin [cytosol] | several | - | - | -
6EPVStep: 6-epi-pravastatin exit into portal blood | 6-epipravastatin [cytosol] => 6-epipravastatin [extracellular] | several | - | - | -
7HPVSteb: efflux of 7-hydroxy-3-alpha-iso-pravastatin into bile | ATP [cytosol] + H2O [cytosol] + 7-hydroxy-3-alpha-iso-pravastatin [cytosol] => ADP [cytosol] + H+ [cytosol] + Pi [cytosol] + 7-hydroxy-3-alpha-iso-pravastatin [extracellular] | several | - | ABCG2 | -
7HPVStev_REV: exit of 7-hydroxy-3-alpha-iso-pravastatin into hepatic vein (reversible) | 7-hydroxy-3-alpha-iso-pravastatin [extracellular] => 7-hydroxy-3-alpha-iso-pravastatin [cytosol] | several | - | - | -
7HPVStev: exit of 7-hydroxy-3-alpha-iso-pravastatin into hepatic vein | 7-hydroxy-3-alpha-iso-pravastatin [cytosol] => 7-hydroxy-3-alpha-iso-pravastatin [extracellular] | several | - | - | -
ACMPdt: uptake of acetaminophen by enterocytes | acetaminophen/paracetamol [extracellular] => acetaminophen/paracetamol [cytosol] | several | - | - | -
ACMPdt_REV: uptake of acetaminophen by enterocytes (reversible) | acetaminophen/paracetamol [cytosol] => acetaminophen/paracetamol [extracellular] | several | - | - | -
ACMPShcNo1: sulphation of acetaminophen in hepatocytes (No1) | PAPS [cytosol] + acetaminophen/paracetamol [cytosol] + 0.0022401 prot_P50225 [extracellular] => H+ [cytosol] + PAP [cytosol] + sulphate-conjugate-acetaminophen [cytosol] | several | - | SULT1A1 | -
SULPACMPtev: efflux of acetaminophen-sulphate into hepatic vein | ATP [cytosol] + H2O [cytosol] + sulphate-conjugate-acetaminophen [cytosol] => ADP [cytosol] + H+ [cytosol] + Pi [cytosol] + sulphate-conjugate-acetaminophen [extracellular] | several | - | ABCC4 | -
ATVACIDMCTtu: uptake of atorvastatin by enterocytes by MCT1 | H+ [extracellular] + atorvastatin-acid [extracellular] => H+ [cytosol] + atorvastatin-acid [cytosol] | several | - | SLC16A1 | -
ATVACIDMCTtu_REV: uptake of atorvastatin by enterocytes by MCT1 (reversible) | H+ [cytosol] + atorvastatin-acid [cytosol] => H+ [extracellular] + atorvastatin-acid [extracellular] | several | - | SLC16A1 | -
CRVS1tev: exit of cerivastatin-M1 into hepatic vein | cerivastatin-M1 [cytosol] => cerivastatin-M1 [extracellular] | several | - | - | -
CRVS1tev_REV: exit of cerivastatin-M1 into hepatic vein (reversible) | cerivastatin-M1 [extracellular] => cerivastatin-M1 [cytosol] | several | - | - | -
CRVSM1teb: efflux of cerivastatin-M1 into bile | ATP [cytosol] + H2O [cytosol] + cerivastatin-M1 [cytosol] => ADP [cytosol] + H+ [cytosol] + Pi [cytosol] + cerivastatin-M1 [extracellular] | several | - | ABCG2 | -
CRVSATPtu: efflux of cerivastatin by P-gp or BCRP from the enterocytes into lumen | ATP [cytosol] + H2O [cytosol] + cerivastatin [cytosol] => ADP [cytosol] + H+ [cytosol] + Pi [cytosol] + cerivastatin [extracellular] | several | 3.6.3.44 | ABCG2 | -
CRVStu: cerivastatin uptake by enterocytes | cerivastatin [extracellular] => cerivastatin [cytosol] | several | - | - | -
CRVStu_REV: cerivastatin uptake by enterocytes (reversible) | cerivastatin [cytosol] => cerivastatin [extracellular] | several | - | - | -
CRVSM23teb: efflux of cerivastatin-M23 into bile | ATP [cytosol] + H2O [cytosol] + cerivastatin-M23 [cytosol] => ADP [cytosol] + H+ [cytosol] + Pi [cytosol] + cerivastatin-M23 [extracellular] | several | - | ABCG2 | -
CRVSM23tev_REV: exit of cerivastatin-M23 into hepatic vein (reversible) | cerivastatin-M23 [extracellular] => cerivastatin-M23 [cytosol] | several | - | - | -
CRVSM23tev: exit of cerivastatin-M23 into hepatic vein | cerivastatin-M23 [cytosol] => cerivastatin-M23 [extracellular] | several | - | - | -
CRVSM24teb: efflux of cerivastatin-M24 into bile | ATP [cytosol] + H2O [cytosol] + cerivastatin-M24 [cytosol] => ADP [cytosol] + H+ [cytosol] + Pi [cytosol] + cerivastatin-M24 [extracellular] | several | - | ABCG2 | -
CRVSM24tev_REV: exit of cerivastatin-M24 into hepatic vein (reversible) | cerivastatin-M24 [extracellular] => cerivastatin-M24 [cytosol] | several | - | - | -
CRVSM24tev: exit of cerivastatin-M24 into hepatic vein | cerivastatin-M24 [cytosol] => cerivastatin-M24 [extracellular] | several | - | - | -
DSPVSteb: efflux of desacyl dehydro-pravastatin into bile | ATP [cytosol] + H2O [cytosol] + desacyl dehydro-pravastatin [cytosol] => ADP [cytosol] + H+ [cytosol] + Pi [cytosol] + desacyl dehydro-pravastatin [extracellular] | several | - | ABCG2 | -
DSPVStev_REV: exit of desacyl dehydro-pravastatin into hepatic vein (reversible) | desacyl dehydro-pravastatin [extracellular] => desacyl dehydro-pravastatin [cytosol] | several | - | - | -
DSPVStev: exit of desacyl dehydro-pravastatin into hepatic vein | desacyl dehydro-pravastatin [cytosol] => desacyl dehydro-pravastatin [extracellular] | several | - | - | -
FVStep: efflux of fluvastatin from enterocytes into portal blood | fluvastatin [cytosol] => fluvastatin [extracellular] | several | - | - | -
FVStep_REV: efflux of fluvastatin from enterocytes into portal blood (reversible) | fluvastatin [extracellular] => fluvastatin [cytosol] | several | - | - | -
FVSitx | fluvastatin [cytosol] => fluvastatin [peroxisome] | several | - | - | -
FVSitx_REV: FVSitx (reversible) | fluvastatin [peroxisome] => fluvastatin [cytosol] | several | - | - | -
FVSCOAhc | ATP + CoA + fluvastatin => AMP + PPi + fluvastatin-CoA form | cytosol | - | - | -
FVSCOAitx | fluvastatin-CoA form [cytosol] => fluvastatin-CoA form [peroxisome] | several | - | - | -
FVSCOAitx_REV: FVSCOAitx (reversible) | fluvastatin-CoA form [peroxisome] => fluvastatin-CoA form [cytosol] | several | - | - | -
arm_PROFVSCOAhc: beta oxidation (4 cycles) & CYP oxidation of fluvastatin-CoA to des-isoproylpropionic-acid-fluvastatin-CoA in hepatocytes (arm) | 4 CoA + 4 NAD+ + NADPH + 2 O2 + fluvastatin-CoA form => pmet_PROFVSCOAhc | peroxisome | - | ACAA1 or HSD17B4 or ACOX1 | -
PROFVSCOAhcNo1: beta oxidation (4 cycles) & CYP oxidation of fluvastatin-CoA to des-isoproylpropionic-acid-fluvastatin-CoA in hepatocytes (No1) | 1.8769e-05 prot_P09110 [extracellular] + pmet_PROFVSCOAhc [peroxisome] => 4 acetyl-CoA [peroxisome] + 4 H+ [peroxisome] + 2 H2O [peroxisome] + 2 H2O2 [peroxisome] + 4 NADH [peroxisome] + NADP+ [peroxisome] + des-isoproylpropionic-acid-fluvastatin-CoA [peroxisome] | several | - | ACAA1 | -
PROFVSCOAhcNo2: beta oxidation (4 cycles) & CYP oxidation of fluvastatin-CoA to des-isoproylpropionic-acid-fluvastatin-CoA in hepatocytes (No2) | 1.4172e-06 prot_P51659 [extracellular] + pmet_PROFVSCOAhc [peroxisome] => 4 acetyl-CoA [peroxisome] + 4 H+ [peroxisome] + 2 H2O [peroxisome] + 2 H2O2 [peroxisome] + 4 NADH [peroxisome] + NADP+ [peroxisome] + des-isoproylpropionic-acid-fluvastatin-CoA [peroxisome] | several | - | HSD17B4 | -
PROFVSCOAhcNo3: beta oxidation (4 cycles) & CYP oxidation of fluvastatin-CoA to des-isoproylpropionic-acid-fluvastatin-CoA in hepatocytes (No3) | 12.8601 prot_Q15067 [extracellular] + pmet_PROFVSCOAhc [peroxisome] => 4 acetyl-CoA [peroxisome] + 4 H+ [peroxisome] + 2 H2O [peroxisome] + 2 H2O2 [peroxisome] + 4 NADH [peroxisome] + NADP+ [peroxisome] + des-isoproylpropionic-acid-fluvastatin-CoA [peroxisome] | several | - | ACOX1 | -
arm_DEOXFVShc: formation of deoxy-fluvastatin-dinor (arm) | CoA + H2O + NAD+ + fluvastatin => pmet_DEOXFVShc | peroxisome | - | ACAA1 or HSD17B4 or ACOX1 | -
DEOXFVShcNo1: formation of deoxy-fluvastatin-dinor (No1) | 1.8769e-05 prot_P09110 [extracellular] + pmet_DEOXFVShc [peroxisome] => acetyl-CoA [peroxisome] + H+ [peroxisome] + H2O2 [peroxisome] + NADH [peroxisome] + deoxy-fluvastatin-dinor [peroxisome] | several | - | ACAA1 | -
DEOXFVShcNo2: formation of deoxy-fluvastatin-dinor (No2) | 1.4172e-06 prot_P51659 [extracellular] + pmet_DEOXFVShc [peroxisome] => acetyl-CoA [peroxisome] + H+ [peroxisome] + H2O2 [peroxisome] + NADH [peroxisome] + deoxy-fluvastatin-dinor [peroxisome] | several | - | HSD17B4 | -
DEOXFVShcNo3: formation of deoxy-fluvastatin-dinor (No3) | 12.8601 prot_Q15067 [extracellular] + pmet_DEOXFVShc [peroxisome] => acetyl-CoA [peroxisome] + H+ [peroxisome] + H2O2 [peroxisome] + NADH [peroxisome] + deoxy-fluvastatin-dinor [peroxisome] | several | - | ACOX1 | -
IBUP_Rtdu: passive diffusion of ibuprofen_R | ibuprofen-R [extracellular] => ibuprofen-R [cytosol] | several | - | - | -
IBUP_Rtdu_REV: passive diffusion of ibuprofen_R (reversible) | ibuprofen-R [cytosol] => ibuprofen-R [extracellular] | several | - | - | -
IBUP_RASCL1hepNo1: thioesterification of ibuprofen_R in hepatocytes (No1) | ATP [cytosol] + CoA [cytosol] + ibuprofen-R [cytosol] + 0.0095785 prot_P33121 [extracellular] => AMP [cytosol] + PPi [cytosol] + ibuprofen-CoA-R form [cytosol] | several | - | ACSL1 | -
IBUP_RshepNo1: chiral conversion of R to S form of iburpofen in hepatocytes (No1) | ibuprofen-CoA-R form [cytosol] + 4.5612e-06 prot_Q9UHK6 [extracellular] => ibuprofen-CoA-S form [cytosol] | several | - | AMACR | -
IBUP_SACOT2No1: hydrolysis of ibuprofen-CoA in hepatocytes (No1) | H2O [cytosol] + ibuprofen-CoA-S form [cytosol] + 1.5964e-07 prot_O14734 [extracellular] => CoA [cytosol] + H+ [cytosol] + ibuprofen-S [cytosol] | several | - | ACOT8 | -
IBUP_Rshep_REVNo1: chiral conversion of R to S form of iburpofen in hepatocytes (reversible) (No1) | ibuprofen-CoA-S form [cytosol] + 4.5612e-06 prot_Q9UHK6 [extracellular] => ibuprofen-CoA-R form [cytosol] | several | - | AMACR | -
NDERSVteb: efflux of N-desmethyl-rosuvastatin into bile | ATP [cytosol] + H2O [cytosol] + N-desmethyl-rosuvastatin [cytosol] => ADP [cytosol] + H+ [cytosol] + Pi [cytosol] + N-desmethyl-rosuvastatin [extracellular] | several | - | ABCG2 | -
PTVSTATPtu: efflux of pitavastatin by BCRP from the enterocytes into lumen | ATP [cytosol] + H2O [cytosol] + pitavastatin [cytosol] => ADP [cytosol] + H+ [cytosol] + Pi [cytosol] + pitavastatin [extracellular] | several | - | ABCG2 | -
PTVSTtep_REV: efflux of pitavastatin from enterocytes into portal blood (reversible) | pitavastatin [extracellular] => pitavastatin [cytosol] | several | - | - | -
PTVSTtep: efflux of pitavastatin from enterocytes into portal blood | pitavastatin [cytosol] => pitavastatin [extracellular] | several | - | - | -
PVSATPtu: pravastatin efflux into lumen for excretion into feces | ATP [cytosol] + H2O [cytosol] + pravastatin [cytosol] => ADP [cytosol] + H+ [cytosol] + Pi [cytosol] + pravastatin [extracellular] | several | - | ABCG2 | -
PVStep_REV: pravastatin exit into portal blood (reversible) | pravastatin [extracellular] => pravastatin [cytosol] | several | - | - | -
PVStep: pravastatin exit into portal blood | pravastatin [cytosol] => pravastatin [extracellular] | several | - | - | -
PVSGLUCteb: efflux of pravastatin glucuronide into bile | ATP [cytosol] + H2O [cytosol] + pravastatin glucuronide [cytosol] => ADP [cytosol] + H+ [cytosol] + Pi [cytosol] + pravastatin glucuronide [extracellular] | several | - | ABCG2 | -
PVSGLUCtev_REV: exit of pravastatin glucuronide into hepatic vein (reversible) | pravastatin glucuronide [extracellular] => pravastatin glucuronide [cytosol] | several | - | - | -
PVSGLUCtev: exit of pravastatin glucuronide into hepatic vein | pravastatin glucuronide [cytosol] => pravastatin glucuronide [extracellular] | several | - | - | -
RSVATPtu: efflux of rosuvastatin by BCRP from the enterocytes into lumen | ATP [cytosol] + H2O [cytosol] + rosuvastatin [cytosol] => ADP [cytosol] + H+ [cytosol] + Pi [cytosol] + rosuvastatin [extracellular] | several | - | ABCG2 | -
RSVtev_REV: exit of rosuvastatin into hepatic vein (reversible) | rosuvastatin [extracellular] => rosuvastatin [cytosol] | several | - | - | -
RSVtev: exit of rosuvastatin into hepatic vein | rosuvastatin [cytosol] => rosuvastatin [extracellular] | several | - | - | -
RSVitr | rosuvastatin [cytosol] => rosuvastatin [endoplasmic reticulum] | several | - | - | -
RSVGLUChc: glucuronidation of rosuvastatin in hepatocytes | 2 UDP-glucuronate + rosuvastatin => 2 UDP + rosuvastatin-glucuronide | endoplasmic reticulum | - | - | -
RSVLAChv: spontaneous conversion to rosuvastatin-5S-lactone in hepatocytes | rosuvastatin-glucuronide => 2 glucuronate + rosuvastatin-5S-lactone | endoplasmic reticulum | - | - | -
RSVLACitr_REV: RSVLACitr (reversible) | rosuvastatin-5S-lactone [endoplasmic reticulum] => rosuvastatin-5S-lactone [cytosol] | several | - | - | -
RSVLACteb: efflux of rosuvastatin-5S-lactone into bile | ATP [cytosol] + H2O [cytosol] + rosuvastatin-5S-lactone [cytosol] => ADP [cytosol] + H+ [cytosol] + Pi [cytosol] + rosuvastatin-5S-lactone [extracellular] | several | - | ABCG2 | -
RSVLACitr | rosuvastatin-5S-lactone [cytosol] => rosuvastatin-5S-lactone [endoplasmic reticulum] | several | - | - | -
RSVitr_REV: RSVitr (reversible) | rosuvastatin [endoplasmic reticulum] => rosuvastatin [cytosol] | several | - | - | -
NDERSVhcNo1: demethylation of rosuvastatin in hepatocytes (No1) | H+ [endoplasmic reticulum] + NADPH [endoplasmic reticulum] + O2 [endoplasmic reticulum] + 2 SAH [endoplasmic reticulum] + rosuvastatin [endoplasmic reticulum] + 1.177e-05 prot_P11712 [extracellular] => H2O2 [endoplasmic reticulum] + NADP+ [endoplasmic reticulum] + 2 SAM [endoplasmic reticulum] + N-desmethyl-rosuvastatin [endoplasmic reticulum] | several | - | CYP2C9 | -
NDERSVitr_REV: NDERSVitr (reversible) | N-desmethyl-rosuvastatin [endoplasmic reticulum] => N-desmethyl-rosuvastatin [cytosol] | several | - | - | -
NDERSVitr | N-desmethyl-rosuvastatin [cytosol] => N-desmethyl-rosuvastatin [endoplasmic reticulum] | several | - | - | -
TRIPVSteb: efflux of triol metabolite of pravastatin into bile | ATP [cytosol] + H2O [cytosol] + triol metabolite of pravastatin [cytosol] => ADP [cytosol] + H+ [cytosol] + Pi [cytosol] + triol metabolite of pravastatin [extracellular] | several | - | ABCG2 | -
TRIPVStev_REV: exit of triol metabolite of pravastatin into hepatic vein (reversible) | triol metabolite of pravastatin [extracellular] => triol metabolite of pravastatin [cytosol] | several | - | - | -
TRIPVStev: exit of triol metabolite of pravastatin into hepatic vein | triol metabolite of pravastatin [cytosol] => triol metabolite of pravastatin [extracellular] | several | - | - | -
CRVSM1hrNo1: beta-glucuronidase of cerivastatin-M1-glucuronide to M1 form (No1) | H2O [endoplasmic reticulum] + cerivastatin-M1-glucuronide [endoplasmic reticulum] + 1.0064e-06 prot_P08236 [extracellular] => glucuronate [endoplasmic reticulum] + cerivastatin-M1 [endoplasmic reticulum] | several | - | GUSB | -
CVM1GLUChcNo1: glucuronidation of cerivastatin-M1 (No1) | UDP-glucuronate [endoplasmic reticulum] + cerivastatin-M1 [endoplasmic reticulum] + 1.9399e-07 prot_P22309 [extracellular] => H+ [endoplasmic reticulum] + UDP [endoplasmic reticulum] + cerivastatin-M1-glucuronide [endoplasmic reticulum] | several | - | UGT1A1 | -
CRVSM23hrNo1: beta-glucuronidase of cerivastatin-M23-glucuronide to M23 form (No1) | H2O [endoplasmic reticulum] + cerivastatin-M23-glucuronide [endoplasmic reticulum] + 1.0064e-06 prot_P08236 [extracellular] => glucuronate [endoplasmic reticulum] + cerivastatin-M23 [endoplasmic reticulum] | several | - | GUSB | -
CVM23GLUChcNo1: glucuronidation of cerivastatin-M23 (No1) | UDP-glucuronate [endoplasmic reticulum] + cerivastatin-M23 [endoplasmic reticulum] + 1.9399e-07 prot_P22309 [extracellular] => H+ [endoplasmic reticulum] + UDP [endoplasmic reticulum] + cerivastatin-M23-glucuronide [endoplasmic reticulum] | several | - | UGT1A1 | -
SMVACIDhepNo1: beta-glucuronidation of simvastatin-acyl-glucuronide to simvastatin dihydroxy acid form (No1) | H2O [endoplasmic reticulum] + simvastatin-acyl-glucuronide [endoplasmic reticulum] + 1.0064e-06 prot_P08236 [extracellular] => glucuronate [endoplasmic reticulum] + H+ [endoplasmic reticulum] + simvastatin dihydroxy acid form [endoplasmic reticulum] | several | - | GUSB | -
SMVGLUChepNo1: glucuronidation of the open acid form of simvastatin (No1) | UDP-glucuronate [endoplasmic reticulum] + simvastatin dihydroxy acid form [endoplasmic reticulum] + 1.9399e-07 prot_P22309 [extracellular] => UDP [endoplasmic reticulum] + simvastatin-acyl-glucuronide [endoplasmic reticulum] | several | - | UGT1A1 | -